Glycine, serine and threonine metabolism in Kocuria flava
Subsystem of KBase model GCF_001482365.1, a genome-scale metabolic model of Kocuria flava. It holds 23 reactions and 35 genes.
The model file names no subsystems; reactions are grouped by the subsystem or pathway that their identifiers have in BiGG, VMH, KEGG or MetaCyc, so a group may be only a fragment of its pathway.

1. p-cumic alcohol:NAD+ oxidoreductase (rxn01867_c0), EC 1.2.1.8
   H2O + NAD + Betaine aldehyde => NADH + 2 H+ + BET  (cytosol)
   Genes: AS188_RS03700

2. ATP:L-aspartate 4-phosphotransferase (rxn00337_c0), EC 2.7.2.4
   ATP + L-Aspartate <=> ADP + 4-Phospho-L-aspartate  (cytosol)
   Genes: AS188_RS00640

3. L-Aspartate-4-semialdehyde:NADP+ oxidoreductase (phosphorylating) (rxn01643_c0), EC 1.2.1.11
   NADPH + H+ + 4-Phospho-L-aspartate => NADP + Phosphate + L-Aspartate4-semialdehyde  (cytosol)
   Genes: AS188_RS14255

4. L-Homoserine:NAD+ oxidoreductase (rxn01301_c0), EC 1.1.1.3
   NAD + L-Homoserine <=> NADH + H+ + L-Aspartate4-semialdehyde  (cytosol)
   Genes: AS188_RS12805

5. L-Homoserine:NADP+ oxidoreductase (rxn01302_c0), EC 1.1.1.3
   NADP + L-Homoserine <=> NADPH + H+ + L-Aspartate4-semialdehyde  (cytosol)
   Genes: AS188_RS12805

6. ATP:(R)-glycerate 3-phosphotransferase (rxn01102_c0), EC 2.7.1.31
   ATP + Glycerate <=> ADP + H+ + 3-Phosphoglycerate  (cytosol)
   Genes: AS188_RS04890 and AS188_RS10190

7. 3-Phospho-D-glycerate:NAD+ 2-oxidoreductase (rxn01101_c0), EC 1.1.1.95
   NAD + 3-Phosphoglycerate <=> NADH + H+ + 3-Phosphonooxypyruvate  (cytosol)
   Genes: AS188_RS05455 and AS188_RS01320 and AS188_RS03775

8. 3-Phosphoserine:2-oxoglutarate aminotransferase (rxn02914_c0), EC 2.6.1.52
   2-Oxoglutarate + phosphoserine <=> L-Glutamate + 3-Phosphonooxypyruvate  (cytosol)
   Genes: AS188_RS06630

9. Sarcosine:oxygen oxidoreductase (demethylating) (rxn00433_c0), EC 1.5.3.1
   H2O + O2 + Sarcosine => H2O2 + Glycine + Formaldehyde  (cytosol)
   Genes: AS188_RS03535 and AS188_RS03545

10. 5,10-Methylenetetrahydrofolate:glycine hydroxymethyltransferase (rxn00692_c0), EC 2.1.2.1
   H2O + Glycine + 5-10-Methylenetetrahydrofolate <=> L-Serine + Tetrahydrofolate  (cytosol)
   Genes: AS188_RS00365 and AS188_RS03530 and AS188_RS06915

11. L-serine ammonia-lyase (rxn00165_c0), EC 4.2.1.13, 4.3.1.17, 4.3.1.19
   L-Serine => NH3 + Pyruvate  (cytosol)
   Genes: AS188_RS00370 and AS188_RS03555

12. L-serine hydro-lyase [adding 1-C-(indol-3-yl)glycerol 3-phosphate; L-tryptophan and glyceraldehyde-3-phosphate-forming] (rxn01964_c0), EC 4.2.1.20
   L-Serine + Indoleglycerol phosphate => H2O + L-Tryptophan + Glyceraldehyde3-phosphate  (cytosol)
   Genes: AS188_RS09425 and AS188_RS09420

13. S-aminomethyldihydrolipoylprotein:(6S)-tetrahydrofolate aminomethyltransferase (ammonia-forming) (rxn06600_c0), EC 2.1.2.10
   Tetrahydrofolate + S-Aminomethyldihydrolipoylprotein => NH3 + 5-10-Methylenetetrahydrofolate + Dihydrolipolprotein  (cytosol)
   Genes: AS188_RS14135 and AS188_RS08850 and AS188_RS00355 and AS188_RS00360

14. dihydrolipoylprotein:NAD+ oxidoreductase (rxn06493_c0), EC 1.8.1.4
   NAD + Dihydrolipolprotein <=> NADH + H+ + Lipoylprotein  (cytosol)
   Genes: AS188_RS07960 or (AS188_RS00350 and AS188_RS14140 and AS188_RS08850 and AS188_RS00360) or (AS188_RS08850 and AS188_RS00360)

15. glycine:lipoylprotein oxidoreductase (decarboxylating and acceptor-aminomethylating) (rxn06377_c0), EC 1.4.4.2
   Glycine + H+ + Lipoylprotein => CO2 + S-Aminomethyldihydrolipoylprotein  (cytosol)
   Genes: AS188_RS00350 and AS188_RS14140

16. glycine:oxygen oxidoreductase (deaminating) (rxn00269_c0), EC 1.4.3.19, 1.4.3.2, 1.4.3.3
   H2O + O2 + Glycine => NH3 + H2O2 + Glyoxalate  (cytosol)
   Genes: AS188_RS01965

17. L-threonine acetaldehyde-lyase (glycine-forming) (rxn00541_c0), EC 4.1.2.5
   L-Threonine <=> Glycine + Acetaldehyde  (cytosol)
   Genes: AS188_RS01680 and AS188_RS02150

18. p-Cumic alcohol:NADP+ oxidoreductase (rxn01868_c0), EC 1.2.1.8
   H2O + NADP + Betaine aldehyde => NADPH + 2 H+ + BET  (cytosol)
   Genes: AS188_RS03700

19. ATP:L-homoserine O-phosphotransferase (rxn01300_c0), EC 2.7.1.39
   ATP + L-Homoserine <=> ADP + H+ + O-Phospho-L-homoserine  (cytosol)
   Genes: AS188_RS12795

20. O-phospho-L-homoserine phosphate-lyase (adding water;L-threonine-forming) (rxn01069_c0), EC 4.2.3.1, 4.2.99.2
   H2O + O-Phospho-L-homoserine => Phosphate + L-Threonine  (cytosol)
   Genes: AS188_RS12800

21. L-threonine ammonia-lyase (2-oxobutanoate-forming) (rxn00737_c0), EC 4.3.1.19
   L-Threonine => NH3 + 2-Oxobutyrate  (cytosol)
   Genes: AS188_RS07060

22. O-phospho-L-serine phosphohydrolase (rxn00420_c0), EC 3.1.3.3
   H2O + phosphoserine => Phosphate + L-Serine  (cytosol)
   Genes: AS188_RS06435 and AS188_RS09800

23. L-cystathionine cysteine-lyase (deaminating; 2-oxobutanoate-forming) (rxn00742_c0), EC 4.4.1.1
   H2O + Cystathionine => NH3 + L-Cysteine + 2-Oxobutyrate  (cytosol)
   Genes: AS188_RS05155

Genes: AS188_RS03700, AS188_RS00370, AS188_RS03555, AS188_RS07960, AS188_RS00350, AS188_RS14140, AS188_RS08850, AS188_RS00360, AS188_RS00640, AS188_RS04890, AS188_RS10190, AS188_RS00365, AS188_RS03530, AS188_RS06915, AS188_RS01965, AS188_RS03535, AS188_RS03545, AS188_RS12805, AS188_RS14255, AS188_RS07060, AS188_RS12795, AS188_RS06435, AS188_RS09800, AS188_RS12800, AS188_RS05455, AS188_RS01320, AS188_RS03775, AS188_RS14135, AS188_RS00355, AS188_RS05155, AS188_RS01680, AS188_RS02150, AS188_RS09425, AS188_RS09420, AS188_RS06630